Path2Models BMID000000140251: D-Glutamine and D-glutamate metabolism
Organism: Desulfovibrio vulgaris subsp. vulgaris (strain DP4)
6 reactions and 22 genes.
The model assigns no subsystems; reactions are grouped by the KEGG pathway of their KEGG reaction, so a group may be only a fragment of its pathway. Arrows are two-way because the pipeline did not curate directions.

1. UDP-N-acetylmuramoyl-L-alanine:D-glutamate ligase(ADP-forming), EC 6.3.2.9
   H(+) + ADP + phosphate + UDP-N-acetylmuramoyl-L-alanyl-D-glutamate(4-) <=> UDP-N-acetylmuramoyl-L-alaninate(3-) + ATP + D-glutamate  (intracellular)
   Genes: Dvul_0739 or MetaCyc_GHS0_765_MONOMER
   KEGG R02783

2. glutamate racemase, EC 5.1.1.3
   L-glutamate <=> D-glutamate  (intracellular)
   Genes: Dvul_2202 or MetaCyc_GHS0_2265_MONOMER
   KEGG R00260

3. UDP-N-acetylmuramate:L-alanine ligase (ADP-forming), EC 6.3.2.8
   H(+) + UDP-N-acetylmuramoyl-L-alaninate(3-) + ADP + phosphate <=> ATP + L-alanine zwitterion + UDP-N-acetyl-alpha-D-muramate  (intracellular)
   Genes: Dvul_0742 or MetaCyc_GHS0_768_MONOMER
   KEGG R03193

4. L-Glutamine amidohydrolase, EC 1.4.1.13, 1.4.7.1, 3.5.1.2, 3.5.1.38, 4.3.3.6, 6.3.5.4, 6.3.5.5
   H2O + L-glutamine zwitterion <=> NH4(+) + L-glutamate  (intracellular)
   Genes: Dvul_0009 or Dvul_1805 or MetaCyc_GHS0_104_MONOMER or MetaCyc_GHS0_1383_MONOMER or MetaCyc_GHS0_1569_MONOMER or MetaCyc_GHS0_2353_MONOMER or MetaCyc_GHS0_2884_MONOMER or MetaCyc_GHS0_272_MONOMER or MetaCyc_GHS0_1381_MONOMER or MetaCyc_GHS0_3121_MONOMER
   KEGG R00256

5. L-glutamate:NAD+ oxidoreductase (deaminating), EC 1.4.1.2, 1.4.1.3, 1.4.1.4
   H2O + NAD(+) + L-glutamate <=> H(+) + NADH(2-) + NH4(+) + 2-oxoglutarate  (intracellular)
   Genes: Dvul_2024 or Dvul_0103 or Dvul_0165 or Dvul_0766 or Dvul_1521 or Dvul_2140
   KEGG R00243

6. L-Glutamate:NADP+ oxidoreductase (deaminating), EC 1.4.1.13, 1.4.1.2, 1.4.1.3, 1.4.1.4
   H2O + NADP(+) + L-glutamate <=> H(+) + NH4(+) + 2-oxoglutarate + NADPH  (intracellular)
   Genes: Dvul_0103 or Dvul_0165 or Dvul_0766 or Dvul_1521 or Dvul_2024 or Dvul_2140 or MetaCyc_GHS0_1383_MONOMER or MetaCyc_GHS0_1569_MONOMER or MetaCyc_GHS0_1381_MONOMER
   KEGG R00248

Genes: Dvul_2024, Dvul_0103, Dvul_0165, Dvul_0766, Dvul_1521, Dvul_2140, Dvul_0742, MetaCyc_GHS0_768_MONOMER, Dvul_0739, MetaCyc_GHS0_765_MONOMER, Dvul_2202, MetaCyc_GHS0_2265_MONOMER, Dvul_0009, Dvul_1805, MetaCyc_GHS0_104_MONOMER, MetaCyc_GHS0_1383_MONOMER, MetaCyc_GHS0_1569_MONOMER, MetaCyc_GHS0_2353_MONOMER, MetaCyc_GHS0_2884_MONOMER, MetaCyc_GHS0_272_MONOMER, MetaCyc_GHS0_1381_MONOMER, MetaCyc_GHS0_3121_MONOMER